A KEGG organism pathway
Organism: Mustela putorius furo (domestic ferret) (Eukaryotes > Animals > Mammals > Carnivora)
Derived from the reference map by orthology, which does not show that the pathway is active here.

Reaction sequence 1:
1) ADP => dADP. dADP + Thioredoxin disulfide + H2O <=> Thioredoxin + ADP (R02017, EC 1.17.4.1). Catalysed by ribonucleoside-diphosphate reductase subunit M1: RRM1 (101687386); ribonucleoside-diphosphate reductase subunit M2: RRM2 (101683730), RRM2B (101684665).
2) dADP <=> dATP. ATP + dADP <=> ADP + dATP (R01137, EC 2.7.4.6). Catalysed by nucleoside-diphosphate kinase: NME7 (101670739), NME2 (101672565), NME6 (101676537), NME3 (101691118), NME4 (101694380), NME1 (106003408); adenylate/nucleoside-diphosphate kinase: AK9 (101692045).
3) New starting compound: GDP => dGDP. dGDP + Thioredoxin disulfide + H2O <=> GDP + Thioredoxin (R02019, EC 1.17.4.1). Catalysed by ribonucleoside-diphosphate reductase subunit M1: RRM1; ribonucleoside-diphosphate reductase subunit M2: RRM2, RRM2B.
4) dGDP <=> dGTP. ATP + dGDP <=> ADP + dGTP (R01857, EC 2.7.4.6). Catalysed by nucleoside-diphosphate kinase: NME7, NME2, NME6, NME3, NME4, NME1; adenylate/nucleoside-diphosphate kinase: AK9.
5) New starting compound: CDP => dCDP. dCDP + Thioredoxin disulfide + H2O <=> Thioredoxin + CDP (R02024, EC 1.17.4.1). Catalysed by ribonucleoside-diphosphate reductase subunit M1: RRM1; ribonucleoside-diphosphate reductase subunit M2: RRM2, RRM2B.
6) dCDP <=> dCTP. ATP + dCDP <=> ADP + dCTP (R02326, EC 2.7.4.6). Catalysed by nucleoside-diphosphate kinase: NME7, NME2, NME6, NME3, NME4, NME1; adenylate/nucleoside-diphosphate kinase: AK9.
7) New starting compound: UDP <=> dUDP. dUDP + Thioredoxin disulfide + H2O <=> Thioredoxin + UDP (R02018, EC 1.17.4.1). Catalysed by ribonucleoside-diphosphate reductase subunit M1: RRM1; ribonucleoside-diphosphate reductase subunit M2: RRM2, RRM2B.
8) dUDP <=> dUTP. ATP + dUDP <=> ADP + dUTP (R02331, EC 2.7.4.6). Catalysed by nucleoside-diphosphate kinase: NME7, NME2, NME6, NME3, NME4, NME1; adenylate/nucleoside-diphosphate kinase: AK9.

Reaction sequence 2:
1) AMP => IMP. AMP + H2O <=> IMP + Ammonia (R00181, EC 3.5.4.6). Catalysed by AMP deaminase: AMPD3 (101678350), AMPD1 (101681682), AMPD2 (101692777).
2) IMP => Inosine. IMP + H2O <=> Inosine + Orthophosphate (R01126, EC 3.1.3.5). Catalysed by 5'-nucleotidase: NT5C2 (101669988), NT5C1B (101673348), NT5M (101680955), NT5C (101689377), NT5C1A (101693145); 5'-nucleotidase: NT5E (101672519).
3) From the substrate of step 1: AMP => Adenosine. AMP + H2O <=> Adenosine + Orthophosphate (R00183, EC 3.1.3.5). Catalysed by 5'-nucleotidase: NT5C2, NT5C1B, NT5M, NT5C, NT5C1A; 5'-nucleotidase: NT5E.
4) Adenosine => Inosine. Adenosine + H2O <=> Inosine + Ammonia (R01560, EC 3.5.4.4). Catalysed by adenosine deaminase: ADA (101672777); purine-nucleoside/S-methyl-5'-thioadenosine phosphorylase / adenosine deaminase: LACC1 (101678782); adenosine deaminase CECR1: ADA2 (101682867).
5) Inosine <=> Hypoxanthine. Inosine + Orthophosphate <=> Hypoxanthine + alpha-D-Ribose 1-phosphate (R01863, EC 2.4.2.1). Catalysed by purine-nucleoside phosphorylase: PNP (101692062); purine-nucleoside/S-methyl-5'-thioadenosine phosphorylase / adenosine deaminase: LACC1.
6) Hypoxanthine => Xanthine. Hypoxanthine + NAD+ + H2O <=> Xanthine + NADH + H+ (R01768, EC 1.17.1.4). Catalysed by xanthine dehydrogenase/oxidase: XDH (101682887). Alternatively: Hypoxanthine + Oxygen + H2O <=> Xanthine + Hydrogen peroxide (R01769, EC 1.17.3.2). Catalysed by xanthine dehydrogenase/oxidase: XDH.
7) Xanthine => Urate. Xanthine + NAD+ + H2O <=> Urate + NADH + H+ (R02103, EC 1.17.1.4). Catalysed by xanthine dehydrogenase/oxidase: XDH. Alternatively: Xanthine + H2O + Oxygen <=> Urate + Hydrogen peroxide (R02107, EC 1.17.3.2). Catalysed by xanthine dehydrogenase/oxidase: XDH.

Reaction sequence 3:
1) UDP <=> dUDP. Reaction R02018 (RRM1, RRM2, RRM2B), as in step 7 of reaction sequence 1.
2) dUDP <=> dUTP. Reaction R02331 (NME7, NME2, NME6, NME3, NME4, NME1, AK9), as in step 8 of reaction sequence 1.
3) dUTP => dUMP. dUTP + H2O <=> dUMP + Diphosphate (R02100, EC 3.6.1.23). Catalysed by dUTP diphosphatase: DUT (101687017).
4) dUMP => dTMP. dUMP + 5,10-Methylenetetrahydrofolate <=> Dihydrofolate + dTMP (R02101, EC 2.1.1.45). Catalysed by thymidylate synthase: TYMS (101692661).
5) dTMP => dTDP. ATP + dTMP <=> ADP + dTDP (R02094, EC 2.7.4.9). Catalysed by dTMP kinase: DTYMK (101683720).
6) dTDP <=> dTTP. ATP + dTDP <=> ADP + dTTP (R02093, EC 2.7.4.6). Catalysed by nucleoside-diphosphate kinase: NME7, NME2, NME6, NME3, NME4, NME1; adenylate/nucleoside-diphosphate kinase: AK9.

Reaction sequence 4:
1) IMP => N6-(1,2-Dicarboxyethyl)-AMP. GTP + IMP + L-Aspartate <=> GDP + Orthophosphate + N6-(1,2-Dicarboxyethyl)-AMP (R01135, EC 6.3.4.4). Catalysed by adenylosuccinate synthase: ADSS1 (101677665), ADSS2 (101685521).
2) N6-(1,2-Dicarboxyethyl)-AMP => AMP. N6-(1,2-Dicarboxyethyl)-AMP <=> Fumarate + AMP (R01083, EC 4.3.2.2). Catalysed by adenylosuccinate lyase: ADSL (101691107).
3) AMP <=> ADP. ATP + AMP <=> 2 ADP (R00127, EC 2.7.4.3). Catalysed by adenylate kinase: AK2 (101672933), AK1 (101673591), AK5 (101675419), AK8 (101678680), AK4 (101684078), 101688921, AK7 (101690843); adenylate kinase: 101685995, AK6 (102314696); adenylate/nucleoside-diphosphate kinase: AK9. Alternatively: Nucleoside triphosphate + AMP <=> NDP + ADP (R00333, EC 2.7.4.10). Catalysed by nucleoside-triphosphate--adenylate kinase: AK3 (101672490).
4) ADP <=> ATP. ATP + NDP <=> ADP + Nucleoside triphosphate (R00331, EC 2.7.4.6). Catalysed by nucleoside-diphosphate kinase: NME7, NME2, NME6, NME3, NME4, NME1; adenylate/nucleoside-diphosphate kinase: AK9.

Reaction sequence 5:
1) IMP => Xanthosine 5'-phosphate. IMP + NAD+ + H2O <=> Xanthosine 5'-phosphate + NADH + H+ (R01130, EC 1.1.1.205). Catalysed by IMP dehydrogenase: IMPDH1 (101674461), IMPDH2 (101687542).
2) Xanthosine 5'-phosphate => GMP. ATP + Xanthosine 5'-phosphate + Ammonia <=> AMP + Diphosphate + GMP (R01230, EC 6.3.5.2). Catalysed by GMP synthase (glutamine-hydrolysing): GMPS (101676409). Alternatively: ATP + Xanthosine 5'-phosphate + L-Glutamine + H2O <=> AMP + Diphosphate + GMP + L-Glutamate (R01231, EC 6.3.5.2). Catalysed by GMP synthase (glutamine-hydrolysing): GMPS.
3) GMP <=> GDP. ATP + GMP <=> ADP + GDP (R00332, EC 2.7.4.8). Catalysed by guanylate kinase: GUK1 (101685614).
4) GDP <=> GTP. ATP + GDP <=> ADP + GTP (R00330, EC 2.7.4.6). Catalysed by nucleoside-diphosphate kinase: NME7, NME2, NME6, NME3, NME4, NME1; adenylate/nucleoside-diphosphate kinase: AK9.

Reaction sequence 6:
1) UMP <=> UDP. ATP + UMP <=> ADP + UDP (R00158, EC 2.7.4.14). Catalysed by UMP-CMP kinase: CMPK1 (101670174); UMP-CMP kinase 2, mitochondrial: CMPK2 (101680127).
2) UDP <=> UTP. ATP + UDP <=> ADP + UTP (R00156, EC 2.7.4.6). Catalysed by nucleoside-diphosphate kinase: NME7, NME2, NME6, NME3, NME4, NME1; adenylate/nucleoside-diphosphate kinase: AK9.
3) UTP => CTP. ATP + UTP + Ammonia <=> ADP + Orthophosphate + CTP (R00571, EC 6.3.4.2). Catalysed by CTP synthase: CTPS2 (101677406), CTPS1 (101690680). Alternatively: ATP + UTP + L-Glutamine + H2O <=> ADP + Orthophosphate + CTP + L-Glutamate (R00573, EC 6.3.4.2). Catalysed by CTP synthase: CTPS2, CTPS1.
4) CTP <=> CDP. ATP + CDP <=> ADP + CTP (R00570, EC 2.7.4.6). Catalysed by nucleoside-diphosphate kinase: NME7, NME2, NME6, NME3, NME4, NME1; adenylate/nucleoside-diphosphate kinase: AK9.

Reaction sequence 7:
1) GMP => Guanosine. GMP + H2O <=> Guanosine + Orthophosphate (R01227, EC 3.1.3.5). Catalysed by 5'-nucleotidase: NT5C2, NT5C1B, NT5M, NT5C, NT5C1A; 5'-nucleotidase: NT5E.
2) Guanosine <=> Guanine. Guanosine + Orthophosphate <=> Guanine + alpha-D-Ribose 1-phosphate (R02147, EC 2.4.2.1). Catalysed by purine-nucleoside phosphorylase: PNP; purine-nucleoside/S-methyl-5'-thioadenosine phosphorylase / adenosine deaminase: LACC1.
3) Guanine => Xanthine. Guanine + H2O <=> Xanthine + Ammonia (R01676, EC 3.5.4.3). Catalysed by guanine deaminase: GDA (101682067).
4) Xanthine => Urate. Reaction R02103 (XDH), as in step 7 of reaction sequence 2. Alternatively: Reaction R02107 (XDH), as in step 7 of reaction sequence 2.

Further reactions:
* ADP => AMP. ADP + H2O <=> AMP + Orthophosphate (R00122, EC 3.6.1.5). Catalysed by apyrase: ENTPD3 (101681262), ENTPD1 (101685170), ENTPD8 (101692262).
* Adenine <=> AMP. AMP + Diphosphate <=> Adenine + 5-Phospho-alpha-D-ribose 1-diphosphate (R00190, EC 2.4.2.7). Catalysed by adenine phosphoribosyltransferase: APRT (101683262).
* Hypoxanthine => IMP. IMP + Diphosphate <=> Hypoxanthine + 5-Phospho-alpha-D-ribose 1-diphosphate (R01132, EC 2.4.2.8). Catalysed by hypoxanthine phosphoribosyltransferase: HPRT1 (101678157), 101693210.
* GDP => GMP. GDP + H2O <=> GMP + Orthophosphate (R00328, EC 3.6.1.5, 3.6.1.6). Catalysed by apyrase: ENTPD3, ENTPD1, ENTPD8; ectonucleoside triphosphate diphosphohydrolase 5/6: ENTPD6 (101671753), ENTPD5 (101672836); soluble calcium-activated nucleotidase 1: CANT1 (106003413); ectonucleoside triphosphate diphosphohydrolase 4: ENTPD4 (101692474).
* GMP => IMP. IMP + Ammonia + NADP+ <=> GMP + NADPH + H+ (R01134, EC 1.7.1.7). Catalysed by GMP reductase: GMPR (101674741), GMPR2 (101681916).
* Deoxyguanosine => dGMP. ATP + Deoxyguanosine <=> ADP + dGMP (R01967, EC 2.7.1.113). Catalysed by deoxycitidine/deoxyadenosine/deoxyguanosine kinase: DCK (101683216); deoxyguanosine kinase: DGUOK (101670278).
* dGMP => Deoxyguanosine. dGMP + H2O <=> Deoxyguanosine + Orthophosphate (R01968, EC 3.1.3.5, 3.1.3.89). Catalysed by 5'-nucleotidase: NT5C2, NT5C1B, NT5M, NT5C, NT5C1A; 5'-deoxynucleotidase: HDDC2 (101670665); 5'-nucleotidase: NT5E.
* Deoxyguanosine <=> Guanine. Deoxyguanosine + Orthophosphate <=> Guanine + 2-Deoxy-D-ribose 1-phosphate (R01969, EC 2.4.2.1). Catalysed by purine-nucleoside phosphorylase: PNP.
* Guanine => GMP. GMP + Diphosphate <=> Guanine + 5-Phospho-alpha-D-ribose 1-diphosphate (R01229, EC 2.4.2.8). Catalysed by hypoxanthine phosphoribosyltransferase: HPRT1, 101693210.
* dGMP <=> dGDP. ATP + dGMP <=> ADP + dGDP (R02090, EC 2.7.4.8). Catalysed by guanylate kinase: GUK1.
* CDP => CMP. CDP + H2O <=> CMP + Orthophosphate (R00514, EC 3.6.1.5). Catalysed by apyrase: ENTPD3, ENTPD1, ENTPD8.
* UMP => Uridine. UMP + H2O <=> Uridine + Orthophosphate (R00963, EC 3.1.3.5). Catalysed by 5'-nucleotidase: NT5C2, NT5C1B, NT5M, NT5C, NT5C1A; 5'-nucleotidase: NT5E.
* Uridine => UMP. ATP + Uridine <=> ADP + UMP (R00964, EC 2.7.1.48). Catalysed by uridine kinase: UCK2 (101671320), UCKL1 (101674733), UCK1 (101685406).
* Uridine => UMP. GTP + Uridine <=> GDP + UMP (R00968, EC 2.7.1.48). Catalysed by uridine kinase: UCK2, UCKL1, UCK1.
* Uridine <=> Uracil. Uridine + Orthophosphate <=> Uracil + alpha-D-Ribose 1-phosphate (R01876, EC 2.4.2.3). Catalysed by uridine phosphorylase: UPP1 (101694063).
* CMP => Cytidine. CMP + H2O <=> Cytidine + Orthophosphate (R00511, EC 3.1.3.5, 3.1.3.91). Catalysed by 5'-nucleotidase: NT5C2, NT5C1B, NT5M, NT5C, NT5C1A; 5'-nucleotidase: NT5E; 7-methylguanosine nucleotidase: NT5C3A (101670268), NT5C3B (101676092).
* Cytidine => CMP. ATP + Cytidine <=> ADP + CMP (R00513, EC 2.7.1.48). Catalysed by uridine kinase: UCK2, UCKL1, UCK1.
* CMP <=> CDP. ATP + CMP <=> ADP + CDP (R00512, EC 2.7.4.14). Catalysed by UMP-CMP kinase: CMPK1; UMP-CMP kinase 2, mitochondrial: CMPK2.
* Cytidine => CMP. GTP + Cytidine <=> GDP + CMP (R00517, EC 2.7.1.48). Catalysed by uridine kinase: UCK2, UCKL1, UCK1.
* Cytidine => Uridine. Cytidine + H2O <=> Uridine + Ammonia (R01878, EC 3.5.4.5). Catalysed by cytidine deaminase: CDA (101672479).
* dCTP => dCMP. dCTP + H2O <=> dCMP + Diphosphate (R01668, EC 3.6.1.12). Catalysed by dCTP diphosphatase: DCTPP1 (101689977).
* dCMP => dUMP. dCMP + H2O <=> dUMP + Ammonia (R01663, EC 3.5.4.12). Catalysed by dCMP deaminase: DCTD (101681928).
* dUMP => dUDP. ATP + dUMP <=> ADP + dUDP (R02098, EC 2.7.4.9). Catalysed by dTMP kinase: DTYMK.
* dUMP => Deoxyuridine. dUMP + H2O <=> Deoxyuridine + Orthophosphate (R02102, EC 3.1.3.5, 3.1.3.89). Catalysed by 5'-nucleotidase: NT5C2, NT5C1B, NT5M, NT5C, NT5C1A; 5'-deoxynucleotidase: HDDC2; 5'-nucleotidase: NT5E.
* Deoxyuridine => dUMP. ATP + Deoxyuridine <=> ADP + dUMP (R02099, EC 2.7.1.21). Catalysed by thymidine kinase: TK1 (101669987), TK2 (101679715).
* dCMP => Deoxycytidine. dCMP + H2O <=> Deoxycytidine + Orthophosphate (R01664, EC 3.1.3.5, 3.1.3.89). Catalysed by 5'-nucleotidase: NT5C2, NT5C1B, NT5M, NT5C, NT5C1A; 5'-deoxynucleotidase: HDDC2; 5'-nucleotidase: NT5E.
* Deoxycytidine => dCMP. ATP + Deoxycytidine <=> ADP + dCMP (R01666, EC 2.7.1.74). Catalysed by deoxycitidine/deoxyadenosine/deoxyguanosine kinase: DCK.
* dCMP <=> dCDP. ATP + dCMP <=> ADP + dCDP (R01665, EC 2.7.4.14). Catalysed by UMP-CMP kinase: CMPK1; UMP-CMP kinase 2, mitochondrial: CMPK2.
* Deoxycytidine => Deoxyuridine. Deoxycytidine + H2O <=> Deoxyuridine + Ammonia (R02485, EC 3.5.4.5). Catalysed by cytidine deaminase: CDA.
* dTMP => Thymidine. dTMP + H2O <=> Thymidine + Orthophosphate (R01569, EC 3.1.3.5, 3.1.3.89). Catalysed by 5'-nucleotidase: NT5C2, NT5C1B, NT5M, NT5C, NT5C1A; 5'-deoxynucleotidase: HDDC2; 5'-nucleotidase: NT5E.
* Thymidine => dTMP. ATP + Thymidine <=> ADP + dTMP (R01567, EC 2.7.1.21). Catalysed by thymidine kinase: TK1, TK2.
* dTDP => dTMP. dTDP + H2O <=> dTMP + Orthophosphate (R02092, EC 3.6.1.5). Catalysed by apyrase: ENTPD3, ENTPD1, ENTPD8.
* dTTP => dTDP. dTTP + H2O <=> dTDP + Orthophosphate (R02095, EC 3.6.1.5). Catalysed by apyrase: ENTPD3, ENTPD1, ENTPD8.
* dTTP => dTMP. dTTP + H2O <=> dTMP + Diphosphate (R11323, EC 3.6.1.9, 3.6.1.-). Catalysed by ectonucleotide pyrophosphatase/phosphodiesterase family member 1/3: ENPP3 (101692380), ENPP1 (101692852); putative bifunctional nucleoside triphosphate pyrophosphatase / methyltransferase: ASMTL (101670296).
* Adenosine <=> AMP. ATP + Adenosine <=> ADP + AMP (R00185, EC 2.7.1.20). Catalysed by adenosine kinase: ADK (101678930).
* Adenosine <=> Adenine. Adenosine + Orthophosphate <=> Adenine + alpha-D-Ribose 1-phosphate (R01561, EC 2.4.2.1). Catalysed by purine-nucleoside phosphorylase: PNP; purine-nucleoside/S-methyl-5'-thioadenosine phosphorylase / adenosine deaminase: LACC1.
* Xanthine => Xanthosine 5'-phosphate. Xanthosine 5'-phosphate + Diphosphate <=> Xanthine + 5-Phospho-alpha-D-ribose 1-diphosphate (R02142, EC 2.4.2.8). Catalysed by hypoxanthine phosphoribosyltransferase: HPRT1, 101693210.
* Xanthosine 5'-phosphate => Xanthosine. Xanthosine 5'-phosphate + H2O <=> Xanthosine + Orthophosphate (R02719, EC 3.1.3.5). Catalysed by 5'-nucleotidase: NT5C2, NT5C1B, NT5M, NT5C, NT5C1A; 5'-nucleotidase: NT5E.
* Xanthosine <=> Xanthine. Xanthosine + Orthophosphate <=> Xanthine + alpha-D-Ribose 1-phosphate (R02297, EC 2.4.2.1). Catalysed by purine-nucleoside phosphorylase: PNP.
* ATP => ADP. ATP + H2O <=> ADP + Orthophosphate (R00086, EC 3.6.1.15, 3.6.1.5, 3.6.1.-). Catalysed by adenosinetriphosphatase: ENTPD2 (101686950); apyrase: ENTPD3, ENTPD1, ENTPD8; nucleoside-triphosphatase: NTPCR (101684986).
* ATP => AMP. ATP + H2O <=> AMP + Diphosphate (R00087, EC 3.6.1.9). Catalysed by ectonucleotide pyrophosphatase/phosphodiesterase family member 1/3: ENPP3, ENPP1.
* GTP => GDP. GTP + H2O <=> GDP + Orthophosphate (R00335, EC 3.6.1.5). Catalysed by apyrase: ENTPD3, ENTPD1, ENTPD8.
* GTP => GMP. GTP + H2O <=> GMP + Diphosphate (R00426, EC 3.6.1.9). Catalysed by ectonucleotide pyrophosphatase/phosphodiesterase family member 1/3: ENPP3, ENPP1.
* UTP => UDP. UTP + H2O <=> UDP + Orthophosphate (R00159, EC 3.6.1.5). Catalysed by apyrase: ENTPD3, ENTPD1, ENTPD8.
* UTP => UMP. UTP + H2O <=> UMP + Diphosphate (R00662, EC 3.6.1.9, 3.6.1.-). Catalysed by ectonucleotide pyrophosphatase/phosphodiesterase family member 1/3: ENPP3, ENPP1; putative bifunctional nucleoside triphosphate pyrophosphatase / methyltransferase: ASMTL.
* CTP => CMP. CTP + H2O <=> CMP + Diphosphate (R00515, EC 3.6.1.9, 3.6.1.-). Catalysed by ectonucleotide pyrophosphatase/phosphodiesterase family member 1/3: ENPP3, ENPP1; putative bifunctional nucleoside triphosphate pyrophosphatase / methyltransferase: ASMTL.
* CTP => CDP. CTP + H2O <=> CDP + Orthophosphate (R00569, EC 3.6.1.5). Catalysed by apyrase: ENTPD3, ENTPD1, ENTPD8.
* XTP => Xanthosine 5'-phosphate. XTP + H2O <=> Xanthosine 5'-phosphate + Diphosphate (R02720, EC 3.6.1.66). Catalysed by XTP/dITP diphosphohydrolase: ITPA (101692425).
* dIDP <=> dITP. ATP + dIDP <=> ADP + dITP (R03530, EC 2.7.4.6). Catalysed by nucleoside-diphosphate kinase: NME7, NME2, NME6, NME3, NME4, NME1; adenylate/nucleoside-diphosphate kinase: AK9.
* dITP => 2'-Deoxyinosine 5'-phosphate. dITP + H2O <=> 2'-Deoxyinosine 5'-phosphate + Diphosphate (R03531, EC 3.6.1.66). Catalysed by XTP/dITP diphosphohydrolase: ITPA.
* 2'-Deoxyinosine 5'-phosphate => Deoxyinosine. 2'-Deoxyinosine 5'-phosphate + H2O <=> Deoxyinosine + Orthophosphate (R12958, EC 3.1.3.5, 3.1.3.89). Catalysed by 5'-nucleotidase: NT5C2, NT5C1B, NT5M, NT5C, NT5C1A; 5'-deoxynucleotidase: HDDC2; 5'-nucleotidase: NT5E.
* Deoxyinosine <=> Hypoxanthine. Deoxyinosine + Orthophosphate <=> Hypoxanthine + 2-Deoxy-D-ribose 1-phosphate (R02748, EC 2.4.2.1). Catalysed by purine-nucleoside phosphorylase: PNP.
* dIDP => 2'-Deoxyinosine 5'-phosphate. dIDP + H2O <=> 2'-Deoxyinosine 5'-phosphate + Orthophosphate (R10235, EC 3.6.1.64). Catalysed by U8 snoRNA-decapping enzyme: NUDT16 (101683106).
* ITP => IDP. ITP + H2O <=> IDP + Orthophosphate (R00719, EC 3.6.1.5). Catalysed by apyrase: ENTPD3, ENTPD1, ENTPD8.
* IDP <=> ITP. ATP + IDP <=> ADP + ITP (R00722, EC 2.7.4.6). Catalysed by nucleoside-diphosphate kinase: NME7, NME2, NME6, NME3, NME4, NME1; adenylate/nucleoside-diphosphate kinase: AK9.
* IDP => IMP. IDP + H2O <=> IMP + Orthophosphate (R00961, EC 3.6.1.5, 3.6.1.6, 3.6.1.64). Catalysed by apyrase: ENTPD3, ENTPD1, ENTPD8; ectonucleoside triphosphate diphosphohydrolase 5/6: ENTPD6, ENTPD5; soluble calcium-activated nucleotidase 1: CANT1; ectonucleoside triphosphate diphosphohydrolase 4: ENTPD4; U8 snoRNA-decapping enzyme: NUDT16.
* dAMP <=> dADP. ATP + dAMP <=> ADP + dADP (R01547, EC 2.7.4.3). Catalysed by adenylate kinase: AK2, AK1, AK5, AK8, AK4, 101688921, AK7; adenylate kinase: 101685995, AK6; adenylate/nucleoside-diphosphate kinase: AK9.
* dAMP => Deoxyadenosine. dAMP + H2O <=> Deoxyadenosine + Orthophosphate (R02088, EC 3.1.3.5, 3.1.3.89). Catalysed by 5'-nucleotidase: NT5C2, NT5C1B, NT5M, NT5C, NT5C1A; 5'-deoxynucleotidase: HDDC2; 5'-nucleotidase: NT5E.
* Deoxyadenosine => dAMP. ATP + Deoxyadenosine <=> ADP + dAMP (R02089, EC 2.7.1.76). Catalysed by deoxycitidine/deoxyadenosine/deoxyguanosine kinase: DCK.
* Deoxyadenosine => Deoxyinosine. Deoxyadenosine + H2O <=> Deoxyinosine + Ammonia (R02556, EC 3.5.4.4). Catalysed by adenosine deaminase: ADA; adenosine deaminase CECR1: ADA2.
* Deoxyadenosine <=> Adenine. Deoxyadenosine + Orthophosphate <=> Adenine + 2-Deoxy-D-ribose 1-phosphate (R02557, EC 2.4.2.1). Catalysed by purine-nucleoside phosphorylase: PNP.

The pathway described above: Nucleotide metabolism - Mustela putorius furo (domestic ferret)
KEGG pathway mpuf01232
Class: Pathway map

Modules complete in this genome:
* Adenine ribonucleotide biosynthesis, IMP => ADP,ATP (M00049)
* Guanine ribonucleotide biosynthesis, IMP => GDP,GTP (M00050)
* Pyrimidine ribonucleotide biosynthesis, UMP => UDP/UTP,CDP/CTP (M00052)
* Deoxyribonucleotide biosynthesis, ADP/GDP/CDP/UDP => dATP/dGTP/dCTP/dUTP (M00053)
* Pyrimidine deoxyribonucleotide biosynthesis, UDP => dTTP (M00938)
* Guanine ribonucleotide degradation, GMP => Urate (M00959)
* Adenine ribonucleotide degradation, AMP => Urate (M00958)
